Ubiquinone and other terpenoid-quinone biosynthesis in Yarrowia lipolytica
Subsystem of v4.1.2 (Halion1/dFBA-Y.lipo), a genome-scale metabolic model of Yarrowia lipolytica. It holds 10 reactions and 11 genes.

- 2-hexaprenyl-6-methoxyphenol + oxygen -> 2-hexaprenyl-6-methoxy-1,4-benzoquinone + H2O in the mitochondrion. 2-hexaprenyl-6-methoxyphenol monooxygenase (EC 1.14.13.-, 2.1.1.114, 2.1.1.201, 2.1.1.64, 2.7.-.-), encoded by YALI0F27247g and YALI0B15664g and YALI0A09042g and YALI0F27313g and YALI0C18205g and YALI0B15884g and YALI0E15224g. PMID 15792955. Reaction included due to orthology and bidirectional BLAST with S. cerevisiae gene, added by getModelFromHomology, manual curated grRules
- 2-hexaprenyl-6-methoxy-1,4-benzoquinone + S-adenosyl-L-methionine -> 2-hexaprenyl-6-methoxy-3-methyl-1,4-benzoquinone + H+ + S-adenosyl-L-homocysteine in the mitochondrion. 2-hexaprenyl-6-methoxy-1,4-benzoquinone methyltransferase (EC 1.14.13.-, 2.1.1.114, 2.1.1.201, 2.1.1.64, 2.7.-.-), encoded by YALI0F27247g and YALI0B15664g and YALI0A09042g and YALI0F27313g and YALI0C18205g and YALI0B15884g and YALI0E15224g. PMID 15792955. Reaction included due to orthology and bidirectional BLAST with S. cerevisiae gene, added by getModelFromHomology, manual curated grRules
- 2-hexaprenyl-6-methoxy-3-methyl-1,4-benzoquinone + H+ + NADH + oxygen -> 2-hexaprenyl-5-hydroxy-6-methoxy-3-methyl-1,4-benzoquinone + H2O + NAD in the mitochondrion. quinone oxidoreductase (EC 1.14.13.-, 2.1.1.114, 2.1.1.201, 2.1.1.64, 2.7.-.-), encoded by YALI0F27247g and YALI0B15664g and YALI0A09042g and YALI0F27313g and YALI0C18205g and YALI0B15884g and YALI0E15224g. Reaction included due to orthology and bidirectional BLAST with S. cerevisiae gene, added by getModelFromHomology, manual curated grRules
- 2-hexaprenyl-5-hydroxy-6-methoxy-3-methyl-1,4-benzoquinone + H+ + S-adenosyl-L-methionine -> S-adenosyl-L-homocysteine + ubiquinol-6 in the mitochondrion. hexaprenyldihydroxybenzoate methyltransferase (EC 1.14.13.-, 2.1.1.114, 2.1.1.201, 2.1.1.64, 2.7.-.-), encoded by YALI0F27247g and YALI0B15664g and YALI0A09042g and YALI0F27313g and YALI0C18205g and YALI0B15884g and YALI0E15224g. Reaction included due to orthology and bidirectional BLAST with S. cerevisiae gene, added by getModelFromHomology, manual curated grRules
- 4-hydroxybenzoate + hexaprenyl diphosphate -> 3-hexaprenyl-4-hydroxybenzoic acid + diphosphate in the mitochondrion. hydroxybenzoate octaprenyltransferase (EC 2.5.1.39), encoded by YALI0F05610g. Reaction included due to orthology and bidirectional BLAST with S. cerevisiae gene, added by getModelFromHomology
- 3-hexaprenyl-4,5-dihydroxybenzoic acid + S-adenosyl-L-methionine -> 3-hexaprenyl-4-hydroxy-5-methoxybenzoic acid + H+ + S-adenosyl-L-homocysteine in the mitochondrion. S-adenosyl-L-methionine:3-hexaprenyl-4,5-dihydroxylate O-methyltransferase (EC 1.14.13.-, 2.1.1.114, 2.1.1.201, 2.1.1.64, 2.7.-.-), encoded by YALI0F27247g and YALI0B15664g and YALI0A09042g and YALI0F27313g and YALI0C18205g and YALI0B15884g and YALI0E15224g. PMID 15792955. Reaction included due to orthology and bidirectional BLAST with S. cerevisiae gene, added by getModelFromHomology, manual curated grRules
- 2-oxoadipic acid + L-glutamate <-> 2-oxoglutarate + L-2-aminoadipate in the cytoplasm. 2-aminoadipate transaminase (EC 2.6.1.39, 2.6.1.57, 2.6.1.7), encoded by YALI0E08360g or YALI0E20977g or YALI0E28787g. PMID 10714900, 19342587. Reaction included due to orthology and bidirectional BLAST with S. cerevisiae gene, added by getModelFromHomology
- 2-oxoglutarate + L-phenylalanine <-> keto-phenylpyruvate + L-glutamate in the cytoplasm. phenylalanine transaminase (EC 2.6.1.39, 2.6.1.57), encoded by YALI0E20977g. PMID 9491082, 9491083. Reaction included due to orthology and bidirectional BLAST with S. cerevisiae gene, added by getModelFromHomology
- 3-(4-hydroxyphenyl)pyruvate + L-glutamate <-> 2-oxoglutarate + L-tyrosine in the cytoplasm. tyrosine transaminase (EC 2.6.1.39, 2.6.1.57), encoded by YALI0E20977g. PMID 9491082, 9491083. Reaction included due to orthology and bidirectional BLAST with S. cerevisiae gene, added by getModelFromHomology
- 2-oxoglutarate + L-tryptophan -> indole-3-pyruvate + L-glutamate in the cytoplasm. tryptophan transaminase (EC 2.6.1.39, 2.6.1.57), encoded by YALI0E20977g. PMID 9491082, 9491083. Reaction included due to orthology and bidirectional BLAST with S. cerevisiae gene, added by getModelFromHomology